One subsystem of SRR9220428.asm1 (Gibbons-Lab/2021_microbiome_course_data), a genome-scale metabolic model of an organism or community that the file does not name: 6 reactions and 4 genes.
The model file names no subsystems; reactions are grouped by the subsystem or pathway that their identifiers have in BiGG, VMH, KEGG or MetaCyc, so a group may be only a fragment of its pathway.

reaction | equation | compartment | EC | gene rule | PMID
MECDPDH4E | 2-C-methyl-D-erythritol 2,4-cyclodiphosphate + Reduced ferredoxin + H+ ⇌ Oxidized ferredoxin + 1-hydroxy-2-methyl-2-(E)-butenyl 4-diphosphate + H2O | cytosol | - | k141_99_238 | -
1-hydroxy-2-methyl-2-(E)-butenyl 4-diphosphate reductase (dmpp) | 1-hydroxy-2-methyl-2-(E)-butenyl 4-diphosphate + H+ + NADPH → Dimethylallyl diphosphate + H2O + NADP+ | cytosol | 1.17.1.2 | k141_56_108 | -
1-hydroxy-2-methyl-2-(E)-butenyl 4-diphosphate reductase (ipdp) | 1-hydroxy-2-methyl-2-(E)-butenyl 4-diphosphate + H+ + NADPH → H2O + Isopentenyl diphosphate + NADP+ | cytosol | 1.17.1.2 | k141_56_108 | -
Geranylgeranyltranstransferase | Geranylgeranyl diphosphate + Isopentenyl diphosphate → All trans Pentaprenyl diphosphate + Diphosphate | cytosol | 2.5.1.81 | k141_152_34 or k141_162_214 | -
Trans pentaprenyltranstransferase | Isopentenyl diphosphate + All trans Pentaprenyl diphosphate → All trans Hexaprenyl diphosphate + Diphosphate | cytosol | 2.5.1.- | k141_162_214 | -
2C-methyl-D-erythritol 2,4 cyclodiphosphate dehydratase | 2-C-methyl-D-erythritol 2,4-cyclodiphosphate + NADPH → 1-hydroxy-2-methyl-2-(E)-butenyl 4-diphosphate + H2O + NADP+ | cytosol | - | k141_99_238 | -

Subsystem: Terpenoid backbone biosynthesis